One subsystem of GCA_025148125.1 (dienerlab/2026_strain_course), a genome-scale metabolic model of an organism or community that the file does not name: 33 reactions.

1. Butanoate:CoA ligase (AMP-forming), EC 6.2.1.2, 6.2.1.3
   ATP + CoA + Butyrate => PPi + H+ + AMP + Butyryl-CoA  (cytosol)

2. Palmitate:CoA ligase (AMP-forming), EC 6.2.1.2, 6.2.1.3
   ATP + CoA + Palmitate => PPi + H+ + AMP + Palmitoyl-CoA  (cytosol)

3. FACOAL140(ISO), EC 6.2.1.2, 6.2.1.3
   ATP + CoA + fa1 => PPi + AMP + fa1coa  (cytosol)

4. FACOAL150(anteiso), EC 6.2.1.2, 6.2.1.3
   ATP + CoA + fa4 => PPi + AMP + fa4coa  (cytosol)

5. FACOAL150(ISO), EC 6.2.1.2, 6.2.1.3
   ATP + CoA + fa3 => PPi + AMP + fa3coa  (cytosol)

6. FACOAL160(ISO), EC 6.2.1.2, 6.2.1.3
   ATP + CoA + fa6 => PPi + AMP + fa6coa  (cytosol)

7. FACOAL170(anteiso), EC 6.2.1.2, 6.2.1.3
   ATP + CoA + fa12 => PPi + AMP + fa12coa  (cytosol)

8. FACOAL170(ISO), EC 6.2.1.2, 6.2.1.3
   ATP + CoA + fa11 => PPi + AMP + fa11coa  (cytosol)

9. acyl-coenzyme A ligase, EC 6.2.1.2, 6.2.1.3
   ATP + CoA + Myristic acid => PPi + H+ + AMP + Myristoyl-CoA  (cytosol)

10. fatty-acid-CoA ligase (decanoate transport via vectoral Co-A coupling), EC 6.2.1.2, 6.2.1.3
   ATP [cytosol] + CoA [cytosol] + H+ [extracellular space] + Decanoate [extracellular space] => PPi [cytosol] + 2 H+ [cytosol] + AMP [cytosol] + Decanoyl-CoA [cytosol]

11. fatty-acid-CoA ligase (dodecanoate transport via vectoral Co-A coupling), EC 6.2.1.2, 6.2.1.3
   ATP [cytosol] + CoA [cytosol] + H+ [extracellular space] + ddca [extracellular space] => PPi [cytosol] + 2 H+ [cytosol] + AMP [cytosol] + Lauroyl-CoA [cytosol]

12. fatty-acid-CoA ligase (tetradecanoate transport via vectoral Co-A coupling), EC 6.2.1.2, 6.2.1.3
   ATP [cytosol] + CoA [cytosol] + H+ [extracellular space] + Myristic acid [extracellular space] => PPi [cytosol] + 2 H+ [cytosol] + AMP [cytosol] + Myristoyl-CoA [cytosol]

13. fatty-acid-CoA ligase (tetradecenoate transport via vectoral Co-A coupling), EC 6.2.1.2, 6.2.1.3
   ATP [cytosol] + CoA [cytosol] + H+ [extracellular space] + tetradecenoate [extracellular space] => PPi [cytosol] + H+ [cytosol] + AMP [cytosol] + Tetradecenoyl-CoA [cytosol]

14. fatty-acid-CoA ligase (hexadecanoate transport via vectoral Co-A coupling), EC 6.2.1.2, 6.2.1.3
   ATP [cytosol] + CoA [cytosol] + H+ [extracellular space] + Palmitate [extracellular space] => PPi [cytosol] + 2 H+ [cytosol] + AMP [cytosol] + Palmitoyl-CoA [cytosol]

15. fatty-acid-CoA ligase (hexadecenoate transport via vectoral Co-A coupling), EC 6.2.1.2, 6.2.1.3
   ATP [cytosol] + CoA [cytosol] + H+ [extracellular space] + hexadecenoate [extracellular space] => PPi [cytosol] + H+ [cytosol] + AMP [cytosol] + Hexadecenoyl-CoA [cytosol]

16. fatty-acid-CoA ligase (octadecanoate transport via vectoral Co-A coupling), EC 6.2.1.2, 6.2.1.3
   ATP [cytosol] + CoA [cytosol] + H+ [extracellular space] + ocdca [extracellular space] => PPi [cytosol] + 2 H+ [cytosol] + AMP [cytosol] + strcoa [cytosol]

17. fatty-acid-CoA ligase (octadecenoate transport via vectoral Co-A coupling), EC 6.2.1.2, 6.2.1.3
   ATP [cytosol] + CoA [cytosol] + H+ [extracellular space] + octadecenoate [extracellular space] => PPi [cytosol] + H+ [cytosol] + AMP [cytosol] + Octadecenoyl-CoA [cytosol]

18. fatty-acid-CoA ligase (hexanoate transport via vectoral Co-A coupling), EC 6.2.1.2, 6.2.1.3
   ATP [cytosol] + CoA [cytosol] + H+ [extracellular space] + Hexanoate [extracellular space] => PPi [cytosol] + 2 H+ [cytosol] + AMP [cytosol] + Hexanoyl-CoA [cytosol]

19. fatty-acid-CoA ligase (octanoate transport via vectoral Co-A coupling), EC 6.2.1.2, 6.2.1.3
   ATP [cytosol] + CoA [cytosol] + H+ [extracellular space] + octanoate [extracellular space] => PPi [cytosol] + 2 H+ [cytosol] + AMP [cytosol] + Octanoyl-CoA [cytosol]

20. octanoyl-CoA ligase, EC 6.2.1.2, 6.2.1.3
   ATP + CoA + octanoate => PPi + H+ + AMP + Octanoyl-CoA  (cytosol)

21. fatty-acid--CoA ligase (octadecynoate), EC 6.2.1.2, 6.2.1.3
   ATP + CoA + octadecynoate => PPi + AMP + Octadecynoyl-CoA  (cytosol)

22. acyl-coenzyme A ligase, EC 6.2.1.2, 6.2.1.3
   ATP + CoA + ocdca => PPi + H+ + AMP + strcoa  (cytosol)

23. acyl-coenzyme A ligase, EC 6.2.1.2, 6.2.1.3
   ATP + CoA + ddca => PPi + H+ + AMP + Lauroyl-CoA  (cytosol)

24. fatty-acid--CoA ligase (decanoate), peroxisomal, EC 6.2.1.2, 6.2.1.3
   ATP + CoA + Decanoate => PPi + H+ + AMP + Decanoyl-CoA  (cytosol)

25. fatty-acid--CoA ligase (Iso-C16:1), EC 6.2.1.2, 6.2.1.3
   ATP + CoA + Fatty acid (Iso-C16:1) <=> PPi + H+ + AMP + Iso-C16:1 CoA  (cytosol)

26. fatty-acid--CoA ligase (anteiso-C17:1), EC 6.2.1.2, 6.2.1.3
   ATP + CoA + Fatty acid (Anteiso-C17:1) <=> PPi + H+ + AMP + Anteiso-C17:1 CoA  (cytosol)

27. fatty-acid--CoA ligase (Iso-C17:1), EC 6.2.1.2, 6.2.1.3
   ATP + CoA + Fatty acid (Iso-C17:1) <=> PPi + H+ + AMP + Iso-C17:1 CoA  (cytosol)

28. fatty-acid--CoA ligase (Iso-C14:0), EC 6.2.1.2, 6.2.1.3
   ATP + CoA + fa1 => PPi + AMP + Iso-C14:0 CoA  (cytosol)

29. fatty-acid--CoA ligase (anteiso-C15:0), EC 6.2.1.2, 6.2.1.3
   ATP + CoA + fa4 => PPi + AMP + Anteiso-C15:0 CoA  (cytosol)

30. fatty-acid--CoA ligase (Iso-C15:0), EC 6.2.1.2, 6.2.1.3
   ATP + CoA + fa3 => PPi + AMP + Iso-C15:0 CoA  (cytosol)

31. fatty-acid--CoA ligase (Iso-C16:0), EC 6.2.1.2, 6.2.1.3
   ATP + CoA + fa6 => PPi + AMP + Iso-C16:0 CoA  (cytosol)

32. fatty-acid--CoA ligase (Iso-C17:0), EC 6.2.1.2, 6.2.1.3
   ATP + CoA + fa11 => PPi + AMP + Iso-C17:0 CoA  (cytosol)

33. acyl coa transferase (c18:1(c9)), EC 6.2.1.2, 6.2.1.3
   ATP + CoA + Oleate => PPi + H+ + AMP + cis-octadec-9-enoyl-coa  (cytosol)

Subsystem: fatty acid salvage